Nucleotide Salvage Pathway in Zymomonas mobilis subsp. mobilis ZM4 = ATCC 31821
Subsystem of iZM4_478 (danlab-uw/zmRBA), a genome-scale metabolic model of Zymomonas mobilis subsp. mobilis ZM4 = ATCC 31821. It holds 73 reactions and 28 genes.

reaction | equation | compartment | EC | gene rule | PMID
adenylate kinase | AMP + ATP <=> 2 ADP | cytoplasm | 2.7.4.3 | ZMO0538 | -
adentylate kinase (GTP) | AMP + GTP <=> ADP + GDP | cytoplasm | 2.7.4.10, 2.7.4.4 | ZMO0538 | -
adentylate kinase (ITP) | AMP + ITP <=> ADP + IDP | cytoplasm | - | ZMO0538 | -
ADPribose diphosphatase | ADPribose + H2O => AMP + 2 H+ + alpha-D-Ribose 5-phosphate | cytoplasm | 3.6.1.13 | ZMO1041 | -
cytidylate kinase (CMP) | ATP + CMP <=> ADP + CDP | cytoplasm | 2.7.4.14 | ZMO1797 | -
nucleoside-diphosphate kinase (ATP:CDP) | ATP + CDP <=> ADP + CTP | cytoplasm | 2.7.4.6 | ZMO0538 | -
Nucleoside triphosphate pyrophosphorylase (ctp) | CTP + H2O => CMP + H+ + Diphosphate | cytoplasm | 3.6.1.65, 3.6.1.8, 3.6.1.9 | ZMO1095 | -
ribonucleoside-triphopshate reductase (CTP) (flavodoxin) | CTP + 2 Flavodoxin reduced + 2 H+ => dCTP + 2 flavodoxin semi oxidized + H2O | cytoplasm | - | ZMO1025 | -
dCTP deaminase | dCTP + H2O + H+ => dUTP + Ammonium | cytoplasm | 3.5.4.13 | ZMO0863 | -
dUTP diphosphatase | dUTP + H2O => dUMP + H+ + Diphosphate | cytoplasm | 3.6.1.23 | ZMO1191 | -
5'-nucleotidase (dUMP) | dUMP + H2O => Deoxyuridine + Phosphate | cytoplasm | 3.1.3.5 | ZMO0985 | -
deoxyuridine kinase (ATP:Deoxyuridine) | ATP + Deoxyuridine => ADP + dUMP + H+ | cytoplasm | 2.7.1.145, 2.7.1.21 | ZMO0552 | -
thymidylate synthase | dUMP + 5,10-Methylenetetrahydrofolate => 7,8-Dihydrofolate + dTMP | cytoplasm | 2.1.1.45 | ZMO1755 | -
dTMP kinase | ATP + dTMP <=> ADP + dTDP | cytoplasm | 2.7.4.9 | ZMO1090 | -
nucleoside-diphosphate kinase (ATP:dTDP) | ATP + dTDP <=> ADP + dTTP | cytoplasm | 2.7.4.6 | ZMO0538 | -
Nucleoside triphosphate pyrophosphorylase (dttp) | dTTP + H2O => dTMP + H+ + Diphosphate | cytoplasm | 3.6.1.19, 3.6.1.9 | ZMO1095 | -
5'-nucleotidase (dTMP) | dTMP + H2O => Phosphate + Thymidine | cytoplasm | 3.1.3.5 | ZMO0985 | -
thymidine kinase (ATP:thymidine) | ATP + Thymidine => ADP + dTMP + H+ | cytoplasm | 2.7.1.21 | ZMO0552 | -
nucleoside-diphosphate kinase (ATP:dUDP) | ATP + dUDP <=> ADP + dUTP | cytoplasm | 2.7.4.6 | ZMO0538 | -
nucleoside-diphosphate kinase (ATP:dCDP) | ATP + dCDP <=> ADP + dCTP | cytoplasm | 2.7.4.6 | ZMO0538 | -
Nucleoside triphosphate pyrophosphorylase (dctp) | dCTP + H2O => dCMP + H+ + Diphosphate | cytoplasm | 3.6.1.12, 3.6.1.65, 3.6.1.9 | ZMO1095 | -
cytidylate kinase (dCMP) | ATP + dCMP <=> ADP + dCDP | cytoplasm | 2.7.4.14 | ZMO1797 | -
5'-nucleotidase (dCMP) | dCMP + H2O => Deoxycytidine + Phosphate | cytoplasm | 3.1.3.5 | ZMO0985 | -
deoxycytidine deaminase | Deoxycytidine + H2O + H+ => Deoxyuridine + Ammonium | cytoplasm | 3.5.4.14 | ZMO0864 | -
ribonucleoside-triphopshate reductase (CTP) (ferredoxin) | CTP + 2 H+ + Ferredoxin (reduced form 4:2) => dCTP + H2O + Ferredoxin (oxidized form 4:2) | cytoplasm | - | ZMO1025 | -
ribonucleoside-diphosphate reductase (CDP) (glutaredoxin) | CDP + glutaredoxin (reduced) => dCDP + glutaredoxin (oxidized) + H2O | cytoplasm | - | (ZMO0443 and ZMO0753 and ZMO1039) or (ZMO0443 and ZMO1039 and ZMO1873) or (ZMO0443 and ZMO0573 and ZMO1039) | -
GTP amine hydrolysis (spontaneous) | GTP + H2O + H+ => Ammonium + XTP | cytoplasm | - | - | -
Nucleoside triphosphate pyrophosphorylase (xtp) | H2O + XTP => H+ + Diphosphate + Xanthosine 5'-phosphate | cytoplasm | 3.6.1.19 | ZMO0013 | -
5'-nucleotidase (XMP) | H2O + Xanthosine 5'-phosphate => Phosphate + Xanthosine | cytoplasm | 3.1.3.5 | ZMO0985 | -
guanine deaminase | Guanine + H2O + H+ => Ammonium + Xanthine | cytoplasm | 3.5.4.3 | ZMO0939 | -
xanthine phosphoribosyltransferase | 5-Phospho-alpha-D-ribose 1-diphosphate + Xanthine => Diphosphate + Xanthosine 5'-phosphate | cytoplasm | 2.4.2.22 | ZMO0656 | -
guanine phosphoribosyltransferase | Guanine + 5-Phospho-alpha-D-ribose 1-diphosphate => GMP + Diphosphate | cytoplasm | 2.4.2.8 | ZMO0656 | -
guanylate kinase (GMP:ATP) | ATP + GMP <=> ADP + GDP | cytoplasm | 2.7.4.8 | ZMO0433 | -
5'-nucleotidase (GMP) | GMP + H2O => Guanosine + Phosphate | cytoplasm | 3.1.3.5 | ZMO0985 | -
hypoxanthine phosphoribosyltransferase (Hypoxanthine) | Hypoxanthine + 5-Phospho-alpha-D-ribose 1-diphosphate => IMP + Diphosphate | cytoplasm | 2.4.2.8 | ZMO0656 | -
5'-nucleotidase (IMP) | H2O + IMP => Inosine + Phosphate | cytoplasm | 3.1.3.5 | ZMO0985 | -
nucleoside-diphosphate kinase (ATP:GDP) | ATP + GDP <=> ADP + GTP | cytoplasm | 2.7.4.6 | ZMO0538 | -
nucleoside-diphosphate kinase (ATP:UDP) | ATP + UDP <=> ADP + UTP | cytoplasm | 2.7.4.6 | ZMO0538 | -
Nucleoside triphosphate pyrophosphorylase (utp) | H2O + UTP => H+ + Diphosphate + UMP | cytoplasm | 3.6.1.8, 3.6.1.9 | ZMO1095 | -
5'-nucleotidase (UMP) | H2O + UMP => Phosphate + Uridine | cytoplasm | 3.1.3.5 | ZMO0985 | -
UMP kinase | ATP + UMP <=> ADP + UDP | cytoplasm | 2.7.4.14 | ZMO1797 or ZMO1154 | -
ribonucleoside-triphopshate reductase (UTP) (flavodoxin) | 2 Flavodoxin reduced + 2 H+ + UTP => dUTP + 2 flavodoxin semi oxidized + H2O | cytoplasm | - | ZMO1025 | -
ribonucleoside-triphopshate reductase (UTP) (ferredoxin) | 2 H+ + UTP + Ferredoxin (reduced form 4:2) => dUTP + H2O + Ferredoxin (oxidized form 4:2) | cytoplasm | - | ZMO1025 | -
nicotinate-nucleotide adenylyltransferase | ATP + H+ + Nicotinate D-ribonucleotide <=> Deamino-NAD+ + Diphosphate | cytoplasm | 2.7.7.18 | ZMO1662 | -
5'-nucleotidase (CMP) | CMP + H2O => Cytidine + Phosphate | cytoplasm | 3.1.3.5 | ZMO0985 | -
cytidine deaminase | Cytidine + H2O + H+ => Ammonium + Uridine | cytoplasm | 3.5.4.5 | ZMO0864 | -
5'-nucleotidase (AMP) | AMP + H2O => Adenosine + Phosphate | cytoplasm | 3.1.3.5 | ZMO0985 | -
Adenosine deaminase | Adenosine + H2O + H+ => Inosine + Ammonium | cytoplasm | 3.5.4.4 | ZMO0971 or ZMO0655 | -
adenosine kinase | Adenosine + ATP => ADP + AMP + H+ | cytoplasm | 2.7.1.20 | ZMO0538 | -
nucleoside-triphosphatase (GTP) (periplasm) | GTP + H2O => GDP + H+ + Phosphate | periplasm | 3.6.1.15 | ZMO0061 | -
Nucleoside triphosphate pyrophosphorylase (ditp) | dITP + H2O => dIMP + H+ + Diphosphate | cytoplasm | 3.6.1.19 | ZMO0013 | -
5'-nucleotidase (dIMP) | dIMP + H2O => Deoxyinosine + Phosphate | cytoplasm | 3.1.3.5 | ZMO0985 | -
Nucleoside triphosphate pyrophosphorylase (gtp) | GTP + H2O => GMP + H+ + Diphosphate | cytoplasm | 3.6.1.-, 3.6.1.8, 3.6.1.9 | ZMO1095 | -
Nucleoside triphosphate pyrophosphorylase (atp) | ATP + H2O => AMP + H+ + Diphosphate | cytoplasm | 3.6.1.8, 3.6.1.9 | ZMO1095 | -
Nucleoside triphosphate pyrophosphorylase (itp) | H2O + ITP => H+ + IMP + Diphosphate | cytoplasm | 3.6.1.19 | ZMO0013 | -
Nucleoside triphosphate tripolyhydrolase | GTP + H2O => Guanosine + Inorganic triphosphate | cytoplasm | 3.1.5.1 | ZMO1485 or ZMO0842 | -
ribonucleoside-diphosphate reductase (ADP) (glutaredoxin) | ADP + glutaredoxin (reduced) => dADP + glutaredoxin (oxidized) + H2O | cytoplasm | - | (ZMO0443 and ZMO0573 and ZMO1039) or (ZMO0443 and ZMO0753 and ZMO1039) or (ZMO0443 and ZMO1039 and ZMO1873) | -
deoxyadenylate kinase | ATP + dAMP <=> ADP + dADP | cytoplasm | 2.7.4.11 | ZMO0538 | -
nucleoside-diphosphate kinase (ATP:dADP) | ATP + dADP <=> ADP + dATP | cytoplasm | 2.7.4.6 | ZMO0538 | -
Nucleoside triphosphate pyrophosphorylase (datp) | dATP + H2O => dAMP + H+ + Diphosphate | cytoplasm | 3.6.1.19, 3.6.1.9 | ZMO1095 | -
5'-nucleotidase (dAMP) | dAMP + H2O => Deoxyadenosine + Phosphate | cytoplasm | 3.1.3.5 | ZMO0985 | -
Deoxyadenosine deaminase | Deoxyadenosine + H2O + H+ => Deoxyinosine + Ammonium | cytoplasm | 3.5.4.4 | ZMO0971 or ZMO0655 | -
ribonucleoside-diphosphate reductase (GDP) (glutaredoxin) | GDP + glutaredoxin (reduced) => dGDP + glutaredoxin (oxidized) + H2O | cytoplasm | - | (ZMO0443 and ZMO0753 and ZMO1039) or (ZMO0443 and ZMO0573 and ZMO1039) or (ZMO0443 and ZMO1039 and ZMO1873) | -
deoxyguanylate kinase (dGMP:ATP) | ATP + dGMP <=> ADP + dGDP | cytoplasm | 2.7.4.8 | ZMO0433 | -
nucleoside-diphosphate kinase (ATP:dGDP) | ATP + dGDP <=> ADP + dGTP | cytoplasm | 2.7.4.6 | ZMO0538 | -
Nucleoside triphosphate pyrophosphorylase (dgtp) | dGTP + H2O => dGMP + H+ + Diphosphate | cytoplasm | 3.6.1.-, 3.6.1.19, 3.6.1.9 | ZMO1095 | -
5'-nucleotidase (dGMP) | dGMP + H2O => Deoxyguanosine + Phosphate | cytoplasm | 3.1.3.5 | ZMO0985 | -
Nucleoside triphosphate tripolyhydrolase | dGTP + H2O => Deoxyguanosine + Inorganic triphosphate | cytoplasm | 3.1.5.1 | ZMO1485 or ZMO0842 | -
ribonucleoside-diphosphate reductase (UDP) (glutaredoxin) | glutaredoxin (reduced) + UDP => dUDP + glutaredoxin (oxidized) + H2O | cytoplasm | - | (ZMO0443 and ZMO0573 and ZMO1039) or (ZMO0443 and ZMO0753 and ZMO1039) or (ZMO0443 and ZMO1039 and ZMO1873) | -
ribonucleoside-triphopshate reductase (ATP) (flavodoxin) | ATP + 2 Flavodoxin reduced + 2 H+ => dATP + 2 flavodoxin semi oxidized + H2O | cytoplasm | - | ZMO1025 | -
ribonucleoside-triphopshate reductase (GPT) (flavodoxin) | 2 Flavodoxin reduced + GTP + 2 H+ => dGTP + 2 flavodoxin semi oxidized + H2O | cytoplasm | - | ZMO1025 | -
ribonucleoside-triphopshate reductase (ATP) (ferredoxin) | ATP + 2 H+ + Ferredoxin (reduced form 4:2) => dATP + H2O + Ferredoxin (oxidized form 4:2) | cytoplasm | - | ZMO1025 | -
ribonucleoside-triphopshate reductase (GTP) (ferredoxin) | GTP + 2 H+ + Ferredoxin (reduced form 4:2) => dGTP + H2O + Ferredoxin (oxidized form 4:2) | cytoplasm | - | ZMO1025 | -